One subsystem of 2702.452 (emmamglass/bacterialvaginosis_interactions), a genome-scale metabolic model of Gardnerella vaginalis: 6 reactions and 4 genes.
The model file names no subsystems; reactions are grouped by the subsystem or pathway that their identifiers have in BiGG, VMH, KEGG or MetaCyc, so a group may be only a fragment of its pathway.
Identifiers like gvg:HMPREF0421_20209 are KEGG genes, often of other species, which seem to stand in for this genome's matching genes.

reaction | equation | compartment | EC | gene rule | PMID
Hydroxymethylpyrimidine Kinase (Phosphorylating) | Toxopyrimidine + ATP <=> ADP + H+ + 4-Amino-5-phosphomethyl-2-methylpyrimidine | cytosol | 2.7.1.49 | gvg:HMPREF0421_20209 | -
Hydroxymethylpyrimidine Phosphokinase | 4-Amino-5-phosphomethyl-2-methylpyrimidine + ATP <=> 4-Amino-2-methyl-5-diphosphomethylpyrimidine + ADP | cytosol | 2.7.4.7 | gvg:HMPREF0421_20209 | -
Hydroxyethylthiazole Kinase | 4-Methyl-5--2-hydroxyethyl-thiazole + ATP <=> 4-Methyl-5--2-phosphoethyl-thiazole + ADP + H+ | cytosol | 2.7.1.50 | gvh:HMPREF9231_0090 | -
Rxnqt-4191.D | Thiamine phosphate + H2O => Thiamin + Phosphate + H+ | cytosol | 3.1.3.-, 3.1.3.100, 3.1.3.2 | psuu:Psuf_007680 | -
Thiamine Pyrophosphokinase | ATP + Thiamin <=> AMP + TPP + H+ | cytosol | 2.7.6.2 | gvg:HMPREF0421_21167 | -
Thiamin Diphosphate Phosphohydrolase | TPP + H2O <=> Phosphate + H+ + Thiamine phosphate | cytosol | 3.6.1.15 | psuu:Psuf_007680 | -

Genes: gvg:HMPREF0421_20209, psuu:Psuf_007680, gvh:HMPREF9231_0090, gvg:HMPREF0421_21167

Subsystem: Thiamine metabolism